Transport, periplasmatic in Escherichia coli KTE90 (part 1 of 6)
Subsystem of AGORA2 Escherichia coli KTE90, a genome-scale metabolic model of Escherichia coli KTE90, version 2.01. It holds 1163 reactions.

1. 1,5-Diaminopentane diffusion extracellular to periplasm (15DAPtex)
   1,5-Diaminopentane [extracellular space] <-> 1,5-Diaminopentane [periplasm]

2. Lysine/Cadaverine antiporter, periplasmatic (CADVtpp)
   1,5-Diaminopentane [cytosol] + H+ [periplasm] + L-lysine [periplasm] <-> 1,5-Diaminopentane [periplasm] + H+ [cytosol] + L-lysine [cytosol]

3. L-lysine reversible transport via proton symport, periplasmatic (LYSt2rpp)
   H+ [periplasm] + L-lysine [periplasm] <-> H+ [cytosol] + L-lysine [cytosol]

4. L-lysine transport out via proton antiport (cytoplasm to extracellular), periplasmatic (LYSt3pp)
   H+ [periplasm] + L-lysine [cytosol] -> H+ [cytosol] + L-lysine [periplasm]

5. L-lysine diffusion extracellular to periplasm (LYS_Ltex)
   L-lysine [extracellular space] <-> L-lysine [periplasm]

6. 1,5-Diaminopentane (cadaverine) export, periplasmatic (15DAPtpp)
   1,5-Diaminopentane [cytosol] -> 1,5-Diaminopentane [periplasm]

7. 1-hydroxy S-ibuprofen-glucuronide diffusion extracellular to periplasm (1HIBUPGLU_Stex)
   1-hydroxy S-ibuprofen-glucuronide [extracellular space] <-> 1-hydroxy S-ibuprofen-glucuronide [periplasm]

8. Glucuronate transport in via proton symport (in),1-hydroxy S-ibuprofen-glucuronide, periplasmatic (1HIBUPGLU_St2pp)
   1-hydroxy S-ibuprofen-glucuronide [periplasm] + H+ [periplasm] -> 1-hydroxy S-ibuprofen-glucuronide [cytosol] + H+ [cytosol]

9. beta-glucuronidase reaction product export,1-hydroxy S-ibuprofen, periplasmatic (1HIBUP_Stepp)
   1-hydroxy S-ibuprofen [cytosol] -> 1-hydroxy S-ibuprofen [periplasm]

10. 1-hydroxy S-ibuprofen diffusion extracellular to periplasm (1HIBUP_Stex)
   1-hydroxy S-ibuprofen [extracellular space] <-> 1-hydroxy S-ibuprofen [periplasm]

11. 1-OH-midazolam-glucuronide diffusion extracellular to periplasm (1HMDGLUCtex)
   1-OH-midazolam-glucuronide [extracellular space] <-> 1-OH-midazolam-glucuronide [periplasm]

12. Glucuronate transport in via proton symport 1-OH-midazolam-glucuronide, periplasmatic (1HMDGLUCt2pp)
   1-OH-midazolam-glucuronide [periplasm] + H+ [periplasm] -> 1-OH-midazolam-glucuronide [cytosol] + H+ [cytosol]

13. beta-glucuronidase reaction product export 1-OH-midazolam, periplasmatic (1OHMDZtepp)
   1-OH-midazolam [cytosol] -> 1-OH-midazolam [periplasm]

14. 1-OH-midazolam diffusion extracellular to periplasm (1OHMDZtex)
   1-OH-midazolam [extracellular space] <-> 1-OH-midazolam [periplasm]

15. 2-Dehydro-3-deoxy-D-gluconate diffusion extracellular to periplasm (2DDGLCNtex)
   2-Dehydro-3-deoxy-D-gluconate [extracellular space] <-> 2-Dehydro-3-deoxy-D-gluconate [periplasm]

16. 2-dehydro-3-deoxy-D-gluconate transport via proton symport, reversible, periplasmatic (DDGLCNt2rpp)
   2-Dehydro-3-deoxy-D-gluconate [periplasm] + H+ [periplasm] <-> 2-Dehydro-3-deoxy-D-gluconate [cytosol] + H+ [cytosol]

17. 2-Demethylmenaquinone 8 diffusion extracellular to periplasm (2DMMQ8tex)
   2-Demethylmenaquinone 8 [extracellular space] <-> 2-Demethylmenaquinone 8 [periplasm]

18. 2-Demethylmenaquinone 8 uptake via ABC transporter, periplasmatic (2DMMQ8abcpp)
   2-Demethylmenaquinone 8 [periplasm] + ATP [cytosol] + H2O [cytosol] -> 2-Demethylmenaquinone 8 [cytosol] + ADP [cytosol] + H+ [cytosol] + phosphate [cytosol]

19. 2-hydroxy-atorvastatin-acyl-glucuronide diffusion extracellular to periplasm (2HATVACIDGLUCtex)
   2-hydroxy-atorvastatin-acyl-glucuronide [extracellular space] <-> 2-hydroxy-atorvastatin-acyl-glucuronide [periplasm]

20. Glucuronate transport in via proton symport 2-hydroxy-atorvastatin-acyl-glucuronide, periplasmatic (2HATVACIDGLUCt2pp)
   2-hydroxy-atorvastatin-acyl-glucuronide [periplasm] + H+ [periplasm] -> 2-hydroxy-atorvastatin-acyl-glucuronide [cytosol] + H+ [cytosol]

21. beta-glucuronidase reaction product export 2-hydroxy-atorvastatin-acid / ortho-hydroxy-atorvastatin acid, periplasmatic (2HATVACIDtepp)
   2-hydroxy-atorvastatin-acid / ortho-hydroxy-atorvastatin acid [cytosol] -> 2-hydroxy-atorvastatin-acid / ortho-hydroxy-atorvastatin acid [periplasm]

22. 2-hydroxy-atorvastatin-acid / ortho-hydroxy-atorvastatin acid diffusion extracellular to periplasm (2HATVACIDtex)
   2-hydroxy-atorvastatin-acid / ortho-hydroxy-atorvastatin acid [extracellular space] <-> 2-hydroxy-atorvastatin-acid / ortho-hydroxy-atorvastatin acid [periplasm]

23. 2-hydroxy-atorvastatin-lactone-glucuronide diffusion extracellular to periplasm (2HATVLACGLUCtex)
   2-hydroxy-atorvastatin-lactone-glucuronide [extracellular space] <-> 2-hydroxy-atorvastatin-lactone-glucuronide [periplasm]

24. Glucuronate transport in via proton symport 2-hydroxy-atorvastatin-lactone-glucuronide, periplasmatic (2HATVLACGLUCt2pp)
   2-hydroxy-atorvastatin-lactone-glucuronide [periplasm] + H+ [periplasm] -> 2-hydroxy-atorvastatin-lactone-glucuronide [cytosol] + H+ [cytosol]

25. beta-glucuronidase reaction product export 2-hydroxy-atorvastatin-lactone / ortho-hydroxy-atorvastatin lactone, periplasmatic (2HATVLACtepp)
   2-hydroxy-atorvastatin-lactone / ortho-hydroxy-atorvastatin lactone [cytosol] -> 2-hydroxy-atorvastatin-lactone / ortho-hydroxy-atorvastatin lactone [periplasm]

26. 2-hydroxy-atorvastatin-lactone / ortho-hydroxy-atorvastatin lactone diffusion extracellular to periplasm (2HATVLACtex)
   2-hydroxy-atorvastatin-lactone / ortho-hydroxy-atorvastatin lactone [extracellular space] <-> 2-hydroxy-atorvastatin-lactone / ortho-hydroxy-atorvastatin lactone [periplasm]

27. 2-hydroxy S-ibuprofen-glucuronide diffusion extracellular to periplasm (2HIBUPGLU_Stex)
   2-hydroxy S-ibuprofen-glucuronide [extracellular space] <-> 2-hydroxy S-ibuprofen-glucuronide [periplasm]

28. Glucuronate transport in via proton symport (in),2-hydroxy S-ibuprofen-glucuronide, periplasmatic (2HIBUPGLU_St2pp)
   2-hydroxy S-ibuprofen-glucuronide [periplasm] + H+ [periplasm] -> 2-hydroxy S-ibuprofen-glucuronide [cytosol] + H+ [cytosol]

29. beta-glucuronidase reaction product export,2-hydroxy-S-ibuprofen, periplasmatic (2HIBUP_Stepp)
   2-hydroxy-S-ibuprofen [cytosol] -> 2-hydroxy-S-ibuprofen [periplasm]

30. 2-hydroxy-S-ibuprofen diffusion extracellular to periplasm (2HIBUP_Stex)
   2-hydroxy-S-ibuprofen [extracellular space] <-> 2-hydroxy-S-ibuprofen [periplasm]

31. 2-Hydroxyphenylacetate diffusion extracellular to periplasm (2HYOXPLACtex)
   2-Hydroxyphenylacetate [extracellular space] <-> 2-Hydroxyphenylacetate [periplasm]

32. 2-Hydroxyphenylacetate transport in via proton symport reversible, periplasmatic (2HYOXPLACt2rpp)
   2-Hydroxyphenylacetate [periplasm] + H+ [periplasm] <-> 2-Hydroxyphenylacetate [cytosol] + H+ [cytosol]

33. 2-Oxobutanoate diffusion extracellular to periplasm (2OBUTtex)
   2-Oxobutanoate [extracellular space] <-> 2-Oxobutanoate [periplasm]

34. 2-Oxobutanoate transport via proton symport, reversible, periplasmatic (2OBUTt2rpp)
   2-Oxobutanoate [periplasm] + H+ [periplasm] <-> 2-Oxobutanoate [cytosol] + H+ [cytosol]

35. 2-Hydroxy Carbamazepine Glucuronide diffusion extracellular to periplasm (2OH_CBZ_GLCtex)
   2-Hydroxy Carbamazepine Glucuronide [extracellular space] <-> 2-Hydroxy Carbamazepine Glucuronide [periplasm]

36. Glucuronate transport in via proton symport 2-Hydroxy Carbamazepine Glucuronide, periplasmatic (2OH_CBZ_GLCt2pp)
   2-Hydroxy Carbamazepine Glucuronide [periplasm] + H+ [periplasm] -> 2-Hydroxy Carbamazepine Glucuronide [cytosol] + H+ [cytosol]

37. beta-glucuronidase reaction product export 2-Hydroxycarbamazepine, periplasmatic (2OH_CBZtepp)
   2-Hydroxycarbamazepine [cytosol] -> 2-Hydroxycarbamazepine [periplasm]

38. 2-Hydroxycarbamazepine diffusion extracellular to periplasm (2OH_CBZtex)
   2-Hydroxycarbamazepine [extracellular space] <-> 2-Hydroxycarbamazepine [periplasm]

39. 2-Hydroxymetronidazole Glucuronide diffusion extracellular to periplasm (2OH_MTZ_GLCtex)
   2-Hydroxymetronidazole Glucuronide [extracellular space] <-> 2-Hydroxymetronidazole Glucuronide [periplasm]

40. Glucuronate transport in via proton symport 2-Hydroxymetronidazole Glucuronide, periplasmatic (2OH_MTZ_GLCt2pp)
   2-Hydroxymetronidazole Glucuronide [periplasm] + H+ [periplasm] -> 2-Hydroxymetronidazole Glucuronide [cytosol] + H+ [cytosol]

41. beta-glucuronidase reaction product export 2-Hydroxymetronidazole, periplasmatic (2OH_MTZtepp)
   2-Hydroxymetronidazole [cytosol] -> 2-Hydroxymetronidazole [periplasm]

42. 2-Hydroxymetronidazole diffusion extracellular to periplasm (2OH_MTZtex)
   2-Hydroxymetronidazole [extracellular space] <-> 2-Hydroxymetronidazole [periplasm]

43. (3,4-dihydroxyphenyl)acetate diffusion extracellular to periplasm (34DHPHAtex)
   (3,4-dihydroxyphenyl)acetate [extracellular space] <-> (3,4-dihydroxyphenyl)acetate [periplasm]

44. (3,4-dihydroxyphenyl)acetate transport in via proton symport reversible, periplasmatic (34DHPHAt2rpp)
   (3,4-dihydroxyphenyl)acetate [periplasm] + H+ [periplasm] <-> (3,4-dihydroxyphenyl)acetate [cytosol] + H+ [cytosol]

45. L-dopa diffusion extracellular to periplasm (34DHPHEtex)
   L-dopa [extracellular space] <-> L-dopa [periplasm]

46. L-Dopa/Dopamine antiport, periplasmatic (DOPA34DHPHEtpp)
   L-dopa [periplasm] + Dopamine [cytosol] <-> L-dopa [cytosol] + Dopamine [periplasm]

47. Dopamine diffusion extracellular to periplasm (DOPAtex)
   Dopamine [extracellular space] <-> Dopamine [periplasm]

48. 3-hydroxy S-ibuprofen-glucuronide diffusion extracellular to periplasm (3HIBUPGLU_Stex)
   3-hydroxy S-ibuprofen-glucuronide [extracellular space] <-> 3-hydroxy S-ibuprofen-glucuronide [periplasm]

49. Glucuronate transport in via proton symport (in),3-hydroxy S-ibuprofen-glucuronide, periplasmatic (3HIBUPGLU_St2pp)
   3-hydroxy S-ibuprofen-glucuronide [periplasm] + H+ [periplasm] -> 3-hydroxy S-ibuprofen-glucuronide [cytosol] + H+ [cytosol]

50. beta-glucuronidase reaction product export,3-hydroxy S-ibuprofen, periplasmatic (3HIBUP_Stepp)
   3-hydroxy S-ibuprofen [cytosol] -> 3-hydroxy S-ibuprofen [periplasm]

51. 3-hydroxy S-ibuprofen diffusion extracellular to periplasm (3HIBUP_Stex)
   3-hydroxy S-ibuprofen [extracellular space] <-> 3-hydroxy S-ibuprofen [periplasm]

52. 3-Hydroxyphenylacetate diffusion extracellular to periplasm (3HPHACtex)
   3-Hydroxyphenylacetate [extracellular space] <-> 3-Hydroxyphenylacetate [periplasm]

53. 3-Hydroxyphenylacetate transport in via proton symport reversible, periplasmatic (33HPHACt2rpp)
   3-Hydroxyphenylacetate [periplasm] + H+ [periplasm] <-> 3-Hydroxyphenylacetate [cytosol] + H+ [cytosol]

54. beta-glucuronidase reaction product export 3-methoxy-acetaminophen, periplasmatic (3MEACMPtepp)
   3-methoxy-acetaminophen [cytosol] -> 3-methoxy-acetaminophen [periplasm]

55. 3-methoxy-acetaminophen diffusion extracellular to periplasm (3MEACMPtex)
   3-methoxy-acetaminophen [extracellular space] <-> 3-methoxy-acetaminophen [periplasm]

56. 3-Hydroxy Carbamazepine Glucuronide diffusion extracellular to periplasm (3OH_CBZ_GLCtex)
   3-Hydroxy Carbamazepine Glucuronide [extracellular space] <-> 3-Hydroxy Carbamazepine Glucuronide [periplasm]

57. Glucuronate transport in via proton symport 3-Hydroxy Carbamazepine Glucuronide, periplasmatic (3OH_CBZ_GLCt2pp)
   3-Hydroxy Carbamazepine Glucuronide [periplasm] + H+ [periplasm] -> 3-Hydroxy Carbamazepine Glucuronide [cytosol] + H+ [cytosol]

58. beta-glucuronidase reaction product export 3-Hydroxycarbamazepine, periplasmatic (3OH_CBZtepp)
   3-Hydroxycarbamazepine [cytosol] -> 3-Hydroxycarbamazepine [periplasm]

59. 3-Hydroxycarbamazepine diffusion extracellular to periplasm (3OH_CBZtex)
   3-Hydroxycarbamazepine [extracellular space] <-> 3-Hydroxycarbamazepine [periplasm]

60. 3-Hydroxydesloratadine Glucuronide diffusion extracellular to periplasm (3OH_DLOR_GLCtex)
   3-Hydroxydesloratadine Glucuronide [extracellular space] <-> 3-Hydroxydesloratadine Glucuronide [periplasm]

61. Glucuronate transport in via proton symport 3-Hydroxydesloratadine Glucuronide, periplasmatic (3OH_DLOR_GLCt2pp)
   3-Hydroxydesloratadine Glucuronide [periplasm] + H+ [periplasm] -> 3-Hydroxydesloratadine Glucuronide [cytosol] + H+ [cytosol]

62. beta-glucuronidase reaction product export 3-Hydroxydesloratadine, periplasmatic (3OH_DLORtepp)
   3-Hydroxydesloratadine [cytosol] -> 3-Hydroxydesloratadine [periplasm]

63. 3-Hydroxydesloratadine diffusion extracellular to periplasm (3OH_DLORtex)
   3-Hydroxydesloratadine [extracellular space] <-> 3-Hydroxydesloratadine [periplasm]

64. 3-Hydroxy N-Desethylamiodarone Glucuronide (3-Hydroxy_MDEA_Glc) (M15) diffusion extracellular to periplasm (3OH_MDEA_GLCtex)
   3-Hydroxy N-Desethylamiodarone Glucuronide (3-Hydroxy_MDEA_Glc) (M15) [extracellular space] <-> 3-Hydroxy N-Desethylamiodarone Glucuronide (3-Hydroxy_MDEA_Glc) (M15) [periplasm]

65. Glucuronate transport in via proton symport 3-Hydroxy N-Desethylamiodarone Glucuronide (3-Hydroxy_MDEA_Glc) (M15), periplasmatic (3OH_MDEA_GLCt2pp)
   3-Hydroxy N-Desethylamiodarone Glucuronide (3-Hydroxy_MDEA_Glc) (M15) [periplasm] + H+ [periplasm] -> 3-Hydroxy N-Desethylamiodarone Glucuronide (3-Hydroxy_MDEA_Glc) (M15) [cytosol] + H+ [cytosol]

66. beta-glucuronidase reaction product export 3-Hydroxy N-Desethylamiodarone (3-Hydroxy_MDEA) (M8), periplasmatic (3OH_MDEAtepp)
   3-Hydroxy N-Desethylamiodarone (3-Hydroxy_MDEA) (M8) [cytosol] -> 3-Hydroxy N-Desethylamiodarone (3-Hydroxy_MDEA) (M8) [periplasm]

67. 3-Hydroxy N-Desethylamiodarone (3-Hydroxy_MDEA) (M8) diffusion extracellular to periplasm (3OH_MDEAtex)
   3-Hydroxy N-Desethylamiodarone (3-Hydroxy_MDEA) (M8) [extracellular space] <-> 3-Hydroxy N-Desethylamiodarone (3-Hydroxy_MDEA) (M8) [periplasm]

68. 3-Hydroxymorphinan O-Glucuronide diffusion extracellular to periplasm (3OH_MXN_GLCtex)
   3-Hydroxymorphinan O-Glucuronide [extracellular space] <-> 3-Hydroxymorphinan O-Glucuronide [periplasm]

69. Glucuronate transport in via proton symport 3-Hydroxymorphinan O-Glucuronide, periplasmatic (3OH_MXN_GLCt2pp)
   3-Hydroxymorphinan O-Glucuronide [periplasm] + H+ [periplasm] -> 3-Hydroxymorphinan O-Glucuronide [cytosol] + H+ [cytosol]

70. beta-glucuronidase reaction product export 3-Hydroxymorphinan, periplasmatic (3OH_MXNtepp)
   3-Hydroxymorphinan [cytosol] -> 3-Hydroxymorphinan [periplasm]

71. 3-Hydroxymorphinan diffusion extracellular to periplasm (3OH_MXNtex)
   3-Hydroxymorphinan [extracellular space] <-> 3-Hydroxymorphinan [periplasm]

72. 4-Aminobutanoate diffusion extracellular to periplasm (4ABUTtex)
   4-Aminobutanoate [extracellular space] <-> 4-Aminobutanoate [periplasm]

73. 4-aminobutyrate reversible transport in via proton symport, irreversible, periplasmatic (ABUTt2pp)
   4-Aminobutanoate [periplasm] + H+ [periplasm] -> 4-Aminobutanoate [cytosol] + H+ [cytosol]

74. 4-aminobutyrate/glutamate antiport, periplasmatic (GLUABUTt7pp)
   4-Aminobutanoate [cytosol] + L-glutamate [periplasm] <-> 4-Aminobutanoate [periplasm] + L-glutamate [cytosol]

75. 4-Aminobenzoate diffusion extracellular to periplasm (4ABZtex)
   4-Aminobenzoate [extracellular space] <-> 4-Aminobenzoate [periplasm]

76. 4-aminobenzoic acid transport via proton symport, periplasmatic (4ABZt2pp)
   4-Aminobenzoate [periplasm] + H+ [periplasm] -> 4-Aminobenzoate [cytosol] + H+ [cytosol]

77. 4-Dehydroxytempol 1-O-Glucuronide diffusion extracellular to periplasm (4DH_TPNO_1GLCtex)
   4-Dehydroxytempol 1-O-Glucuronide [extracellular space] <-> 4-Dehydroxytempol 1-O-Glucuronide [periplasm]

78. Glucuronate transport in via proton symport 4-Dehydroxytempol 1-O-Glucuronide, periplasmatic (4DH_TPNO_1GLCt2pp)
   4-Dehydroxytempol 1-O-Glucuronide [periplasm] + H+ [periplasm] -> 4-Dehydroxytempol 1-O-Glucuronide [cytosol] + H+ [cytosol]

79. beta-glucuronidase reaction product export 4-Dehydroxytempol, periplasmatic (4DH_TPNOtepp)
   4-Dehydroxytempol [cytosol] -> 4-Dehydroxytempol [periplasm]

80. 4-Dehydroxytempol diffusion extracellular to periplasm (4DH_TPNOtex)
   4-Dehydroxytempol [extracellular space] <-> 4-Dehydroxytempol [periplasm]

81. 4-OH-midazolam-glucuronide diffusion extracellular to periplasm (4HMDGLUCtex)
   4-OH-midazolam-glucuronide [extracellular space] <-> 4-OH-midazolam-glucuronide [periplasm]

82. Glucuronate transport in via proton symport 4-OH-midazolam-glucuronide, periplasmatic (4HMDGLUCt2pp)
   4-OH-midazolam-glucuronide [periplasm] + H+ [periplasm] -> 4-OH-midazolam-glucuronide [cytosol] + H+ [cytosol]

83. (4-hydroxyphenyl)acetaldehyde diffusion extracellular to periplasm (4HOXPACDtex)
   (4-hydroxyphenyl)acetaldehyde [extracellular space] <-> (4-hydroxyphenyl)acetaldehyde [periplasm]

84. (4-hydroxyphenyl)acetaldehyde transport in via proton symport reversible, periplasmatic (4HOXPACDt2rpp)
   (4-hydroxyphenyl)acetaldehyde [periplasm] + H+ [periplasm] <-> (4-hydroxyphenyl)acetaldehyde [cytosol] + H+ [cytosol]

85. beta-glucuronidase reaction product export 4-OH-midazolam, periplasmatic (4OHMDZtepp)
   4-OH-midazolam [cytosol] -> 4-OH-midazolam [periplasm]

86. 4-OH-midazolam diffusion extracellular to periplasm (4OHMDZtex)
   4-OH-midazolam [extracellular space] <-> 4-OH-midazolam [periplasm]

87. 4-Hydroxydiclofenac Glucuronide diffusion extracellular to periplasm (4OH_DCF_GLCtex)
   4-Hydroxydiclofenac Glucuronide [extracellular space] <-> 4-Hydroxydiclofenac Glucuronide [periplasm]

88. Glucuronate transport in via proton symport 4-Hydroxydiclofenac Glucuronide, periplasmatic (4OH_DCF_GLCt2pp)
   4-Hydroxydiclofenac Glucuronide [periplasm] + H+ [periplasm] -> 4-Hydroxydiclofenac Glucuronide [cytosol] + H+ [cytosol]

89. beta-glucuronidase reaction product export 4-Hydroxydiclofenac, periplasmatic (4OH_DCFtepp)
   4-Hydroxydiclofenac [cytosol] -> 4-Hydroxydiclofenac [periplasm]

90. 4-Hydroxydiclofenac diffusion extracellular to periplasm (4OH_DCFtex)
   4-Hydroxydiclofenac [extracellular space] <-> 4-Hydroxydiclofenac [periplasm]

91. 4-Hydroxybenzyl Ketoprofen Glucuronide diffusion extracellular to periplasm (4OH_KP_GLCtex)
   4-Hydroxybenzyl Ketoprofen Glucuronide [extracellular space] <-> 4-Hydroxybenzyl Ketoprofen Glucuronide [periplasm]

92. Glucuronate transport in via proton symport 4-Hydroxybenzyl Ketoprofen Glucuronide, periplasmatic (4OH_KP_GLCt2pp)
   4-Hydroxybenzyl Ketoprofen Glucuronide [periplasm] + H+ [periplasm] -> 4-Hydroxybenzyl Ketoprofen Glucuronide [cytosol] + H+ [cytosol]

93. beta-glucuronidase reaction product export 4-Hydroxybenzyl Ketoprofen, periplasmatic (4OH_KPtepp)
   4-Hydroxybenzyl Ketoprofen [cytosol] -> 4-Hydroxybenzyl Ketoprofen [periplasm]

94. 4-Hydroxybenzyl Ketoprofen diffusion extracellular to periplasm (4OH_KPtex)
   4-Hydroxybenzyl Ketoprofen [extracellular space] <-> 4-Hydroxybenzyl Ketoprofen [periplasm]

95. 4-Hydroxy Levamisole Glucuronide diffusion extracellular to periplasm (4OH_LEVOLE_GLCtex)
   4-Hydroxy Levamisole Glucuronide [extracellular space] <-> 4-Hydroxy Levamisole Glucuronide [periplasm]

96. Glucuronate transport in via proton symport 4-Hydroxy Levamisole Glucuronide, periplasmatic (4OH_LEVOLE_GLCt2pp)
   4-Hydroxy Levamisole Glucuronide [periplasm] + H+ [periplasm] -> 4-Hydroxy Levamisole Glucuronide [cytosol] + H+ [cytosol]

97. beta-glucuronidase reaction product export 4-Hydroxy Levamisole (M1), periplasmatic (4OH_LEVOLEtepp)
   4-Hydroxy Levamisole (M1) [cytosol] -> 4-Hydroxy Levamisole (M1) [periplasm]

98. 4-Hydroxy Levamisole (M1) diffusion extracellular to periplasm (4OH_LEVOLEtex)
   4-Hydroxy Levamisole (M1) [extracellular space] <-> 4-Hydroxy Levamisole (M1) [periplasm]

99. 4-Hydroxymethamphetamine Glucuronide diffusion extracellular to periplasm (4OH_METH_GLCtex)
   4-Hydroxymethamphetamine Glucuronide [extracellular space] <-> 4-Hydroxymethamphetamine Glucuronide [periplasm]

100. Glucuronate transport in via proton symport 4-Hydroxymethamphetamine Glucuronide, periplasmatic (4OH_METH_GLCt2pp)
   4-Hydroxymethamphetamine Glucuronide [periplasm] + H+ [periplasm] -> 4-Hydroxymethamphetamine Glucuronide [cytosol] + H+ [cytosol]

101. beta-glucuronidase reaction product export 4-Hydroxymethamphetamine, periplasmatic (4OH_METHtepp)
   4-Hydroxymethamphetamine [cytosol] -> 4-Hydroxymethamphetamine [periplasm]

102. 4-Hydroxymethamphetamine diffusion extracellular to periplasm (4OH_METHtex)
   4-Hydroxymethamphetamine [extracellular space] <-> 4-Hydroxymethamphetamine [periplasm]

103. 4-Hydroxypropranolol Glucuronide diffusion extracellular to periplasm (4OH_PROPL_GLCtex)
   4-Hydroxypropranolol Glucuronide [extracellular space] <-> 4-Hydroxypropranolol Glucuronide [periplasm]

104. Glucuronate transport in via proton symport 4-Hydroxypropranolol Glucuronide, periplasmatic (4OH_PROPL_GLCt2pp)
   4-Hydroxypropranolol Glucuronide [periplasm] + H+ [periplasm] -> 4-Hydroxypropranolol Glucuronide [cytosol] + H+ [cytosol]

105. beta-glucuronidase reaction product export 4-Hydroxypropanolol, periplasmatic (4OH_PROPLtepp)
   4-Hydroxypropanolol [cytosol] -> 4-Hydroxypropanolol [periplasm]

106. 4-Hydroxypropanolol diffusion extracellular to periplasm (4OH_PROPLtex)
   4-Hydroxypropanolol [extracellular space] <-> 4-Hydroxypropanolol [periplasm]

107. 4-Hydroxy Triazolam Glucuronide diffusion extracellular to periplasm (4OH_TRZ_GLCtex)
   4-Hydroxy Triazolam Glucuronide [extracellular space] <-> 4-Hydroxy Triazolam Glucuronide [periplasm]

108. Glucuronate transport in via proton symport 4-Hydroxy Triazolam Glucuronide, periplasmatic (4OH_TRZ_GLCt2pp)
   4-Hydroxy Triazolam Glucuronide [periplasm] + H+ [periplasm] -> 4-Hydroxy Triazolam Glucuronide [cytosol] + H+ [cytosol]

109. beta-glucuronidase reaction product export 4-Hydroxytriazolam, periplasmatic (4OH_TRZtepp)
   4-Hydroxytriazolam [cytosol] -> 4-Hydroxytriazolam [periplasm]

110. 4-Hydroxytriazolam diffusion extracellular to periplasm (4OH_TRZtex)
   4-Hydroxytriazolam [extracellular space] <-> 4-Hydroxytriazolam [periplasm]

111. 4-Hydroxyvoriconazole Glucuronide diffusion extracellular to periplasm (4OH_VCZ_GLCtex)
   4-Hydroxyvoriconazole Glucuronide [extracellular space] <-> 4-Hydroxyvoriconazole Glucuronide [periplasm]

112. Glucuronate transport in via proton symport 4-Hydroxyvoriconazole Glucuronide, periplasmatic (4OH_VCZ_GLCt2pp)
   4-Hydroxyvoriconazole Glucuronide [periplasm] + H+ [periplasm] -> 4-Hydroxyvoriconazole Glucuronide [cytosol] + H+ [cytosol]

113. beta-glucuronidase reaction product export 4-Hydroxyvoriconazole, periplasmatic (4OH_VCZtepp)
   4-Hydroxyvoriconazole [cytosol] -> 4-Hydroxyvoriconazole [periplasm]

114. 4-Hydroxyvoriconazole diffusion extracellular to periplasm (4OH_VCZtex)
   4-Hydroxyvoriconazole [extracellular space] <-> 4-Hydroxyvoriconazole [periplasm]

115. 5-aminosalicylic acid (Mesalamine) diffusion extracellular to periplasm (5ASAtex)
   5-Aminosalicylic Acid (Mesalamine) [extracellular space] <-> 5-Aminosalicylic Acid (Mesalamine) [periplasm]

116. 5-aminosalicylic acid permease, periplasmatic (5ASAppp)
   5-Aminosalicylic Acid (Mesalamine) [periplasm] <-> 5-Aminosalicylic Acid (Mesalamine) [cytosol]

117. 5-Fluorouracil diffusion extracellular to periplasm (5FURAtex)
   5-Fluorouracil [extracellular space] <-> 5-Fluorouracil [periplasm]

118. 5-Fluorouracil transport via Faciliated Diffusion, periplasmatic (5FURAtpp)
   5-Fluorouracil [periplasm] <-> 5-Fluorouracil [cytosol]

119. 5-Methyltetrahydrofolate diffusion extracellular to periplasm (5MTHFtex)
   5-Methyltetrahydrofolate [extracellular space] <-> 5-Methyltetrahydrofolate [periplasm]

120. 5-hydroxy-fluvastatin-glucuronide diffusion extracellular to periplasm (5OHFVSGLUtex)
   5-hydroxy-fluvastatin-glucuronide [extracellular space] <-> 5-hydroxy-fluvastatin-glucuronide [periplasm]

121. Glucuronate transport in via proton symport 5-hydroxy-fluvastatin-glucuronide, periplasmatic (5OHFVSGLUt2pp)
   5-hydroxy-fluvastatin-glucuronide [periplasm] + H+ [periplasm] -> 5-hydroxy-fluvastatin-glucuronide [cytosol] + H+ [cytosol]

122. beta-glucuronidase reaction product export 5-hydroxy-fluvastatin, periplasmatic (5OHFVStepp)
   5-hydroxy-fluvastatin [cytosol] -> 5-hydroxy-fluvastatin [periplasm]

123. 5-hydroxy-fluvastatin diffusion extracellular to periplasm (5OHFVStex)
   5-hydroxy-fluvastatin [extracellular space] <-> 5-hydroxy-fluvastatin [periplasm]

124. 5-Hydroxy-Sulfapyridine-O-Glucuronide diffusion extracellular to periplasm (5OH_SULFP_GLCtex)
   5-Hydroxy-Sulfapyridine-O-Glucuronide [extracellular space] <-> 5-Hydroxy-Sulfapyridine-O-Glucuronide [periplasm]

125. Glucuronate transport in via proton symport 5-Hydroxy-Sulfapyridine-O-Glucuronide, periplasmatic (5OH_SULFP_GLCt2pp)
   5-Hydroxy-Sulfapyridine-O-Glucuronide [periplasm] + H+ [periplasm] -> 5-Hydroxy-Sulfapyridine-O-Glucuronide [cytosol] + H+ [cytosol]

126. beta-glucuronidase reaction product export 5-Hydroxy-Sulfapyridine, periplasmatic (5OH_SULFPtepp)
   5-Hydroxy-Sulfapyridine [cytosol] -> 5-Hydroxy-Sulfapyridine [periplasm]

127. 5-Hydroxy-Sulfapyridine diffusion extracellular to periplasm (5OH_SULFPtex)
   5-Hydroxy-Sulfapyridine [extracellular space] <-> 5-Hydroxy-Sulfapyridine [periplasm]

128. 6-beta-OH-gliclazide-glucuronide diffusion extracellular to periplasm (6BHGLZGLCtex)
   6-beta-OH-gliclazide-glucuronide [extracellular space] <-> 6-beta-OH-gliclazide-glucuronide [periplasm]

129. Glucuronate transport in via proton symport 6-beta-OH-gliclazide-glucuronide, periplasmatic (6BHGLZGLCt2pp)
   6-beta-OH-gliclazide-glucuronide [periplasm] + H+ [periplasm] -> 6-beta-OH-gliclazide-glucuronide [cytosol] + H+ [cytosol]

130. beta-glucuronidase reaction product export 6-beta-OH-gliclazide, periplasmatic (6BHGLZtepp)
   6-beta-OH-gliclazide [cytosol] -> 6-beta-OH-gliclazide [periplasm]

131. 6-beta-OH-gliclazide diffusion extracellular to periplasm (6BHGLZtex)
   6-beta-OH-gliclazide [extracellular space] <-> 6-beta-OH-gliclazide [periplasm]

132. 6-hydroxy-fluvastatin-glucuronide diffusion extracellular to periplasm (6OHFVSGLUtex)
   6-hydroxy-fluvastatin-glucuronide [extracellular space] <-> 6-hydroxy-fluvastatin-glucuronide [periplasm]

133. Glucuronate transport in via proton symport 6-hydroxy-fluvastatin-glucuronide, periplasmatic (6OHFVSGLUt2pp)
   6-hydroxy-fluvastatin-glucuronide [periplasm] + H+ [periplasm] -> 6-hydroxy-fluvastatin-glucuronide [cytosol] + H+ [cytosol]

134. beta-glucuronidase reaction product export 6-hydroxy-fluvastatin, periplasmatic (6OHFVStepp)
   6-hydroxy-fluvastatin [cytosol] -> 6-hydroxy-fluvastatin [periplasm]

135. 6-hydroxy-fluvastatin diffusion extracellular to periplasm (6OHFVStex)
   6-hydroxy-fluvastatin [extracellular space] <-> 6-hydroxy-fluvastatin [periplasm]

136. 7-Aminoclonazepam diffusion extracellular to periplasm (7A_CZPtex)
   7-Aminoclonazepam [extracellular space] <-> 7-Aminoclonazepam [periplasm]

137. 7-beta-OH-gliclazide-glucuronide diffusion extracellular to periplasm (7BHGLZGLCtex)
   7-beta-OH-gliclazide-glucuronide [extracellular space] <-> 7-beta-OH-gliclazide-glucuronide [periplasm]

138. Glucuronate transport in via proton symport (in),7-beta-OH-gliclazide-glucuronide, periplasmatic (7BHGLZGLCt2pp)
   7-beta-OH-gliclazide-glucuronide [periplasm] + H+ [periplasm] -> 7-beta-OH-gliclazide-glucuronide [cytosol] + H+ [cytosol]

139. beta-glucuronidase reaction product export,7-beta-OH-gliclazide, periplasmatic (7BHGLZtepp)
   7-beta-OH-gliclazide [cytosol] -> 7-beta-OH-gliclazide [periplasm]

140. 7-beta-OH-gliclazide diffusion extracellular to periplasm (7BHGLZtex)
   7-beta-OH-gliclazide [extracellular space] <-> 7-beta-OH-gliclazide [periplasm]

141. 7-Dehydrochenodeoxycholate diffusion extracellular to periplasm (7DHCDCHOLtex)
   7-Dehydrochenodeoxycholate [extracellular space] <-> 7-Dehydrochenodeoxycholate [periplasm]

142. 3alpha,12alpha-Dihydroxy-7-oxo-5beta-cholanate diffusion extracellular to periplasm (7OCHOLATEtex)
   3alpha,12alpha-Dihydroxy-7-oxo-5beta-cholanate [extracellular space] <-> 3alpha,12alpha-Dihydroxy-7-oxo-5beta-cholanate [periplasm]

143. Bile acid transport, 7-Dehydrocholate, periplasmatic (BIACt4pp)
   3alpha,12alpha-Dihydroxy-7-oxo-5beta-cholanate [periplasm] + H+ [periplasm] <-> 3alpha,12alpha-Dihydroxy-7-oxo-5beta-cholanate [cytosol] + H+ [cytosol]

144. 7-hydroxy-Efavirenz Glucuronide diffusion extracellular to periplasm (7OH_EFV_GLCtex)
   7-hydroxy-Efavirenz Glucuronide [extracellular space] <-> 7-hydroxy-Efavirenz Glucuronide [periplasm]

145. Glucuronate transport in via proton symport 7-hydroxy-Efavirenz Glucuronide, periplasmatic (7OH_EFV_GLCt2pp)
   7-hydroxy-Efavirenz Glucuronide [periplasm] + H+ [periplasm] -> 7-hydroxy-Efavirenz Glucuronide [cytosol] + H+ [cytosol]

146. beta-glucuronidase reaction product export 7-hydroxy-Efavirenz, periplasmatic (7OH_EFVtepp)
   7-hydroxy-Efavirenz [cytosol] -> 7-hydroxy-Efavirenz [periplasm]

147. 7-hydroxy-Efavirenz diffusion extracellular to periplasm (7OH_EFVtex)
   7-hydroxy-Efavirenz [extracellular space] <-> 7-hydroxy-Efavirenz [periplasm]

148. 8,14-Dihydroxyefavirenz Glucuronide diffusion extracellular to periplasm (814DIOH_EFV_GLCtex)
   8,14-Dihydroxyefavirenz Glucuronide [extracellular space] <-> 8,14-Dihydroxyefavirenz Glucuronide [periplasm]

149. Glucuronate transport in via proton symport 8 14-Dihydroxyefavirenz Glucuronide, periplasmatic (814DIOH_EFV_GLCt2pp)
   8,14-Dihydroxyefavirenz Glucuronide [periplasm] + H+ [periplasm] -> 8,14-Dihydroxyefavirenz Glucuronide [cytosol] + H+ [cytosol]

150. beta-glucuronidase reaction product export 8 14-Dihydroxyefavirenz, periplasmatic (814DIOH_EFVtepp)
   8,14-Dihydroxyefavirenz [cytosol] -> 8,14-Dihydroxyefavirenz [periplasm]

151. 8,14-Dihydroxyefavirenz diffusion extracellular to periplasm (814DIOH_EFVtex)
   8,14-Dihydroxyefavirenz [extracellular space] <-> 8,14-Dihydroxyefavirenz [periplasm]

152. 8-hydroxy-Efavirenz Glucuronide diffusion extracellular to periplasm (8OH_EFV_GLCtex)
   8-hydroxy-Efavirenz Glucuronide [extracellular space] <-> 8-hydroxy-Efavirenz Glucuronide [periplasm]

153. Glucuronate transport in via proton symport 8-hydroxy-Efavirenz Glucuronide, periplasmatic (8OH_EFV_GLCt2pp)
   8-hydroxy-Efavirenz Glucuronide [periplasm] + H+ [periplasm] -> 8-hydroxy-Efavirenz Glucuronide [cytosol] + H+ [cytosol]

154. beta-glucuronidase reaction product export 8-hydroxy-Efavirenz, periplasmatic (8OH_EFVtepp)
   8-hydroxy-Efavirenz [cytosol] -> 8-hydroxy-Efavirenz [periplasm]

155. 8-hydroxy-Efavirenz diffusion extracellular to periplasm (8OH_EFVtex)
   8-hydroxy-Efavirenz [extracellular space] <-> 8-hydroxy-Efavirenz [periplasm]

156. N-Acetyl-5-Aminosalicylic Acid permease, periplasmatic (AC5ASAppp)
   N-Acetyl-5-Aminosalicylic Acid [cytosol] <-> N-Acetyl-5-Aminosalicylic Acid [periplasm]

157. N-Acetyl-5-Aminosalicylic Acid diffusion extracellular to periplasm (AC5ASAtex)
   N-Acetyl-5-Aminosalicylic Acid [extracellular space] <-> N-Acetyl-5-Aminosalicylic Acid [periplasm]

158. acetaldehyde diffusion extracellular to periplasm (ACALDtex)
   Acetaldehyde [extracellular space] <-> Acetaldehyde [periplasm]

159. Acetaldehyde Reversible Transport, periplasmatic (ACALDtpp)
   Acetaldehyde [periplasm] <-> Acetaldehyde [cytosol]

160. N-acetyl-D-glucosamine diffusion extracellular to periplasm (ACGAMtex)
   N-acetyl-D-glucosamine [extracellular space] <-> N-acetyl-D-glucosamine [periplasm]

161. N-Acetyl-D-glucosamine transport via PEP:Pyr PTS, periplasmatic (ACGAptspp)
   N-acetyl-D-glucosamine [periplasm] + Phosphoenolpyruvate [cytosol] -> N-acetyl-D-glucosamine 6-phosphate(2-) [cytosol] + Pyruvate [cytosol]

162. N-Acetylisoniazid permease, periplasmatic (ACISNZDppp)
   N-Acetylisoniazid [cytosol] <-> N-Acetylisoniazid [periplasm]

163. N-Acetylisoniazid diffusion extracellular to periplasm (ACISNZDtex)
   N-Acetylisoniazid [extracellular space] <-> N-Acetylisoniazid [periplasm]

164. Acetaminophen glucuronide diffusion extracellular to periplasm (ACMPGLUtex)
   Acetaminophen glucuronide [extracellular space] <-> Acetaminophen glucuronide [periplasm]

165. Glucuronate transport in via proton symport Acetaminophen glucuronide, periplasmatic (ACMPGLUt2pp)
   Acetaminophen glucuronide [periplasm] + H+ [periplasm] -> Acetaminophen glucuronide [cytosol] + H+ [cytosol]

166. Acetaminophen Glucuronide diffusion extracellular to periplasm (ACMP_GLCtex)
   Acetaminophen Glucuronide [extracellular space] <-> Acetaminophen Glucuronide [periplasm]

167. Glucuronate transport in via proton symport Acetaminophen Glucuronide, periplasmatic (ACMP_GLCt2pp)
   Acetaminophen Glucuronide [periplasm] + H+ [periplasm] -> Acetaminophen Glucuronide [cytosol] + H+ [cytosol]

168. beta-glucuronidase reaction product export Acetaminophen, periplasmatic (ACMPtepp)
   acetaminophen/ paracetamol [cytosol] -> acetaminophen/ paracetamol [periplasm]

169. acetaminophen/ paracetamol diffusion extracellular to periplasm (ACMPtex)
   acetaminophen/ paracetamol [extracellular space] <-> acetaminophen/ paracetamol [periplasm]

170. Acetyl 4-Aminobenzoylglycine Glucuronide diffusion extracellular to periplasm (AC_AMN_B_GLY_GLCtex)
   Acetyl 4-Aminobenzoylglycine Glucuronide [extracellular space] <-> Acetyl 4-Aminobenzoylglycine Glucuronide [periplasm]

171. Glucuronate transport in via proton symport Acetyl 4-Aminobenzoylglycine Glucuronide, periplasmatic (AC_AMN_B_GLY_GLCt2pp)
   Acetyl 4-Aminobenzoylglycine Glucuronide [periplasm] + H+ [periplasm] -> Acetyl 4-Aminobenzoylglycine Glucuronide [cytosol] + H+ [cytosol]

172. beta-glucuronidase reaction product export Acetyl 4-Aminobenzoylglycine, periplasmatic (AC_AMN_B_GLYtepp)
   Acetyl 4-Aminobenzoylglycine [cytosol] -> Acetyl 4-Aminobenzoylglycine [periplasm]

173. Acetyl 4-Aminobenzoylglycine diffusion extracellular to periplasm (AC_AMN_B_GLYtex)
   Acetyl 4-Aminobenzoylglycine [extracellular space] <-> Acetyl 4-Aminobenzoylglycine [periplasm]

174. acetate diffusion extracellular to periplasm (ACtex)
   Acetate [extracellular space] <-> Acetate [periplasm]

175. acetate transporter, periplasmatic (ACtrpp)
   Acetate [periplasm] <-> Acetate [cytosol]

176. Adenosine diffusion extracellular to periplasm (ADNtex)
   Adenosine [extracellular space] <-> Adenosine [periplasm]

177. Adenosine Transport Cnt3, periplasmatic (ADNCNT3tcpp)
   Adenosine [periplasm] + H+ [periplasm] <-> Adenosine [cytosol] + H+ [cytosol]

178. Adenosylcobalamin diffusion extracellular to periplasm (ADOCBLtex)
   Adenosylcobalamin [extracellular space] <-> Adenosylcobalamin [periplasm]